A KEGG organism pathway
Organism: Cupriavidus sp. KK10 (Prokaryotes > Bacteria > Betaproteobacteria > Cupriavidus)
Genes are placed on KEGG's reference pathway by orthology. The organism may not use every step.

Reactions
* UDP-N-acetyl-alpha-D-glucosamine => UDP-N-acetyl-3-(1-carboxyvinyl)-D-glucosamine. Phosphoenolpyruvate + UDP-N-acetyl-alpha-D-glucosamine <=> UDP-N-acetyl-3-(1-carboxyvinyl)-D-glucosamine + Orthophosphate (R00660, EC 2.5.1.7). Catalysed by UDP-N-acetylglucosamine 1-carboxyvinyltransferase: murA (KB879_29405).
* UDP-N-acetyl-3-(1-carboxyvinyl)-D-glucosamine => UDP-N-acetylmuramate. UDP-N-acetylmuramate + NAD+ <=> UDP-N-acetyl-3-(1-carboxyvinyl)-D-glucosamine + NADH + H+ (R03191, EC 1.3.1.98). Catalysed by UDP-N-acetylmuramate dehydrogenase: murB (KB879_27720).
* UDP-N-acetylmuramate => UDP-N-acetylmuramoyl-L-alanine. ATP + UDP-N-acetylmuramate + L-Alanine <=> ADP + Orthophosphate + UDP-N-acetylmuramoyl-L-alanine (R03193, EC 6.3.2.8). Catalysed by UDP-N-acetylmuramate--alanine ligase: KB879_28675.
* UDP-N-acetylmuramoyl-L-alanine => UDP-N-acetylmuramoyl-L-alanyl-D-glutamate. ATP + UDP-N-acetylmuramoyl-L-alanine + D-Glutamate <=> ADP + Orthophosphate + UDP-N-acetylmuramoyl-L-alanyl-D-glutamate (R02783, EC 6.3.2.9). Catalysed by UDP-N-acetylmuramoylalanine--D-glutamate ligase: KB879_28690.
* UDP-N-acetylmuramoyl-L-alanyl-gamma-D-glutamyl-L-lysine + D-Alanyl-D-alanine => UDPMurNAc(oyl-L-Ala-D-gamma-Glu-L-Lys-D-Ala-D-Ala). ATP + UDP-N-acetylmuramoyl-L-alanyl-gamma-D-glutamyl-L-lysine + D-Alanyl-D-alanine <=> ADP + Orthophosphate + UDPMurNAc(oyl-L-Ala-D-gamma-Glu-L-Lys-D-Ala-D-Ala) (R04573, EC 6.3.2.10). Catalysed by UDP-N-acetylmuramoyl-tripeptide--D-alanyl-D-alanine ligase: murF (KB879_28700).
* UDPMurNAc(oyl-L-Ala-D-gamma-Glu-L-Lys-D-Ala-D-Ala) + di-trans,poly-cis-Undecaprenyl phosphate => MurAc(oyl-L-Ala-D-gamma-Glu-L-Lys-D-Ala-D-Ala)-diphospho-undecaprenol. UDPMurNAc(oyl-L-Ala-D-gamma-Glu-L-Lys-D-Ala-D-Ala) + di-trans,poly-cis-Undecaprenyl phosphate <=> UMP + MurAc(oyl-L-Ala-D-gamma-Glu-L-Lys-D-Ala-D-Ala)-diphospho-undecaprenol (R05629, EC 2.7.8.13). Catalysed by phospho-N-acetylmuramoyl-pentapeptide-transferase: mraY (KB879_28695).
* MurAc(oyl-L-Ala-D-gamma-Glu-L-Lys-D-Ala-D-Ala)-diphospho-undecaprenol => Undecaprenyl-diphospho-N-acetylmuramoyl-(N-acetylglucosamine)-L-alanyl-gamma-D-glutamyl-L-lysyl-D-alanyl-D-alanine. MurAc(oyl-L-Ala-D-gamma-Glu-L-Lys-D-Ala-D-Ala)-diphospho-undecaprenol + UDP-N-acetyl-alpha-D-glucosamine <=> Undecaprenyl-diphospho-N-acetylmuramoyl-(N-acetylglucosamine)-L-alanyl-gamma-D-glutamyl-L-lysyl-D-alanyl-D-alanine + UDP (R05662, EC 2.4.1.227). Catalysed by UDP-N-acetylglucosamine--N-acetylmuramyl-(pentapeptide) pyrophosphoryl-undecaprenol N-acetylglucosamine transferase: murG (KB879_28680).
* UDP-N-acetylmuramoyl-L-alanyl-D-glutamate => UDP-N-acetylmuramoyl-L-alanyl-gamma-D-glutamyl-meso-2,6-diaminopimelate. ATP + UDP-N-acetylmuramoyl-L-alanyl-D-glutamate + meso-2,6-Diaminoheptanedioate <=> ADP + Orthophosphate + UDP-N-acetylmuramoyl-L-alanyl-gamma-D-glutamyl-meso-2,6-diaminopimelate (R02788, EC 6.3.2.13). Catalysed by UDP-N-acetylmuramoyl-L-alanyl-D-glutamate--2,6-diaminopimelate ligase: KB879_28705.
* UDP-N-acetylmuramoyl-L-alanyl-gamma-D-glutamyl-meso-2,6-diaminopimelate + D-Alanyl-D-alanine => UDP-N-acetylmuramoyl-L-alanyl-D-glutamyl-6-carboxy-L-lysyl-D-alanyl-D-alanine. ATP + UDP-N-acetylmuramoyl-L-alanyl-gamma-D-glutamyl-meso-2,6-diaminopimelate + D-Alanyl-D-alanine <=> ADP + Orthophosphate + UDP-N-acetylmuramoyl-L-alanyl-D-glutamyl-6-carboxy-L-lysyl-D-alanyl-D-alanine (R04617, EC 6.3.2.10). Catalysed by UDP-N-acetylmuramoyl-tripeptide--D-alanyl-D-alanine ligase: murF.
* UDP-N-acetylmuramoyl-L-alanyl-D-glutamyl-6-carboxy-L-lysyl-D-alanyl-D-alanine + di-trans,poly-cis-Undecaprenyl phosphate => Undecaprenyl-diphospho-N-acetylmuramoyl-L-alanyl-D-glutamyl-meso-2,6-diaminopimeloyl-D-alanyl-D-alanine. UDP-N-acetylmuramoyl-L-alanyl-D-glutamyl-6-carboxy-L-lysyl-D-alanyl-D-alanine + di-trans,poly-cis-Undecaprenyl phosphate <=> UMP + Undecaprenyl-diphospho-N-acetylmuramoyl-L-alanyl-D-glutamyl-meso-2,6-diaminopimeloyl-D-alanyl-D-alanine (R05630, EC 2.7.8.13). Catalysed by phospho-N-acetylmuramoyl-pentapeptide-transferase: mraY.
* Undecaprenyl-diphospho-N-acetylmuramoyl-L-alanyl-D-glutamyl-meso-2,6-diaminopimeloyl-D-alanyl-D-alanine => Undecaprenyl-diphospho-N-acetylmuramoyl-(N-acetylglucosamine)-L-alanyl-D-glutamyl-meso-2,6-diaminopimeloyl-D-alanyl-D-alanine. Undecaprenyl-diphospho-N-acetylmuramoyl-L-alanyl-D-glutamyl-meso-2,6-diaminopimeloyl-D-alanyl-D-alanine + UDP-N-acetyl-alpha-D-glucosamine <=> Undecaprenyl-diphospho-N-acetylmuramoyl-(N-acetylglucosamine)-L-alanyl-D-glutamyl-meso-2,6-diaminopimeloyl-D-alanyl-D-alanine + UDP (R05032, EC 2.4.1.227). Catalysed by UDP-N-acetylglucosamine--N-acetylmuramyl-(pentapeptide) pyrophosphoryl-undecaprenol N-acetylglucosamine transferase: murG.
* UDP-N-acetyl-3-(1-carboxyvinyl)-D-glucosamine => UDP-N-acetylmuramate. UDP-N-acetylmuramate + NADP+ <=> UDP-N-acetyl-3-(1-carboxyvinyl)-D-glucosamine + NADPH + H+ (R03192, EC 1.3.1.98). Catalysed by UDP-N-acetylmuramate dehydrogenase: murB.
* D-Alanine <=> D-Alanyl-D-alanine. ATP + 2 D-Alanine <=> ADP + Orthophosphate + D-Alanyl-D-alanine (R01150, EC 6.3.2.4). Catalysed by D-alanine-D-alanine ligase: KB879_28670.
* trans,trans-Farnesyl diphosphate => di-trans,poly-cis-Undecaprenyl diphosphate. trans,trans-Farnesyl diphosphate + 8 Isopentenyl diphosphate <=> di-trans,poly-cis-Undecaprenyl diphosphate + 8 Diphosphate (R06447, EC 2.5.1.31). Catalysed by undecaprenyl diphosphate synthase: KB879_22335.
* di-trans,poly-cis-Undecaprenyl diphosphate => di-trans,poly-cis-Undecaprenyl phosphate. di-trans,poly-cis-Undecaprenyl diphosphate + H2O <=> di-trans,poly-cis-Undecaprenyl phosphate + Orthophosphate (R05627, EC 3.6.1.27). Catalysed by undecaprenyl-diphosphatase: KB879_26510.

Other genes on the map
* mtgA (KB879_28215): monofunctional biosynthetic peptidoglycan transglycosylase [K03814; EC 2.4.99.28]
* KB879_14895: PBP1A family penicillin-binding protein [K05366; EC 2.4.99.28, 3.4.16.4]
* KB879_15290: transglycosylase domain-containing protein [K05366; EC 2.4.99.28, 3.4.16.4]
* KB879_15955: transglycosylase domain-containing protein [K05366; EC 2.4.99.28, 3.4.16.4]
* KB879_29520: penicillin-binding protein 1A [K05366; EC 2.4.99.28, 3.4.16.4]
* pbpC (KB879_30750): penicillin-binding protein 1C [K05367; EC 2.4.99.28]
* mrdA (KB879_00465): penicillin-binding protein 2 [K05515; EC 3.4.16.4]
* KB879_28710: penicillin-binding protein 2 [K03587; EC 3.4.16.4]
* KB879_01860: D-alanyl-D-alanine carboxypeptidase [K07258; EC 3.4.16.4]
* dacB (KB879_03280): D-alanyl-D-alanine carboxypeptidase/D-alanyl-D-alanine-endopeptidase [K07259; EC 3.4.16.4, 3.4.21.-]

The pathway described above: Peptidoglycan biosynthesis - Cupriavidus sp. KK10
KEGG pathway cuk00550
Class: Metabolism > Glycan biosynthesis and metabolism
